Methionine and cysteine metabolism in Clostridium sp ATCC BAA 442
Subsystem of AGORA2 Clostridium sp ATCC BAA 442, a genome-scale metabolic model of Clostridium sp ATCC BAA 442, version 2.01. It holds 14 reactions and 18 genes.

1. Adenosylhomocysteinase, EC 3.3.1.1
   S-Adenosyl-L-homocysteine + H2O <=> Adenosine + L-homocysteine  (cytosol)
   Genes: HMPREF0239_RS10200 or HMPREF0239_RS14230

2. O-Acetyl-L-homoserine acetate-lyase, EC 2.5.1.49
   O-Acetyl-L-homoserine + Reduced thioredoxin + thiosulfate(2-) <=> Acetate + H+ + L-homocysteine + Sulfite + Oxidized thioredoxin  (cytosol)
   Genes: HMPREF0239_RS19270 or HMPREF0239_RS11955

3. cysteine synthase (Thiosulfate), EC 2.5.1.47
   O-Acetyl-L-serine + Reduced thioredoxin + thiosulfate(2-) <=> Acetate + L-cysteine + H+ + Sulfite + Oxidized thioredoxin  (cytosol)
   Genes: HMPREF0239_RS00405 or HMPREF0239_RS19985

4. Cysteine Desulfhydrase, EC 4.4.1.1
   L-cysteine + H2O => Hydrogen sulfide + Ammonium + Pyruvate  (cytosol)
   Genes: HMPREF0239_RS22265 or HMPREF0239_RS10635

5. O-acetylhomoserine (thiol)-lyase, EC 2.5.1.49
   O-Acetyl-L-homoserine + Hydrogen sulfide => Acetate + H+ + L-homocysteine  (cytosol)
   Genes: HMPREF0239_RS11955 or HMPREF0239_RS19270

6. 5-MethyltetrahydrofolateL-homocysteine S-methyltransferase, EC 2.1.1.13
   5-Methyltetrahydrofolate + L-homocysteine <=> H+ + L-methionine + 5,6,7,8-Tetrahydrofolate  (cytosol)
   Genes: (HMPREF0239_RS12740 or HMPREF0239_RS11945) or HMPREF0239_RS11940

7. Methionine Adenosyltransferase, EC 2.5.1.6
   ATP + H2O + L-methionine => S-Adenosyl-L-methionine + phosphate + Diphosphate  (cytosol)
   Genes: HMPREF0239_RS17675 or HMPREF0239_RS14225

8. cysteine synthase, EC 2.5.1.47
   O-Acetyl-L-serine + Hydrogen sulfide => Acetate + L-cysteine + H+  (cytosol)
   Genes: HMPREF0239_RS19985 or HMPREF0239_RS00405

9. O-succinylhomoserine lyase (H2S), irreversible, EC 4.2.99.9
   Hydrogen sulfide + O-Succinyl-L-homoserine => H+ + L-homocysteine + Succinate  (cytosol)
   Genes: HMPREF0239_RS19270 or HMPREF0239_RS11955

10. S-adenosylhomocysteine nucleosidase reversible, EC 3.2.2.9
   S-Adenosyl-L-homocysteine + H2O <=> Adenine + S-Ribosyl-L-homocysteine  (cytosol)
   Genes: HMPREF0239_RS06315 and HMPREF0239_RS06315

11. cystathionine b-lyase, EC 4.4.1.8
   L-cystathionine + H2O => L-homocysteine + Ammonium + Pyruvate  (cytosol)
   Genes: HMPREF0239_RS22265 or HMPREF0239_RS10635

12. homoserine O-succinyltransferase, EC 2.3.1.46
   L-homoserine + Succinyl-CoA => CoA + O-Succinyl-L-homoserine  (cytosol)
   Genes: HMPREF0239_RS02800

13. Serine acetyltransferase (EC 2.3.1.30)
   Acetyl-CoA + L-serine => O-Acetyl-L-serine + CoA  (cytosol)
   Genes: HMPREF0239_RS18420

14. L-Serine Ammonia-Lyase Ec:4.3.1.17
   L-serine => Ammonium + Pyruvate  (cytosol)
   Genes: HMPREF0239_RS20180 and HMPREF0239_RS20175

Genes: HMPREF0239_RS10200, HMPREF0239_RS14230, HMPREF0239_RS06315, HMPREF0239_RS11955, HMPREF0239_RS19270, HMPREF0239_RS22265, HMPREF0239_RS10635, HMPREF0239_RS19985, HMPREF0239_RS00405, HMPREF0239_RS02800, HMPREF0239_RS17675, HMPREF0239_RS14225, HMPREF0239_RS12740, HMPREF0239_RS11945, HMPREF0239_RS11940, HMPREF0239_RS18420, HMPREF0239_RS20180, HMPREF0239_RS20175